modelColonErrors (franciscozorrilla/Chalmers-iGEM2018): Beta oxidation of even-chain fatty acids (mitochondrial)
Organism: an organism or community that the file does not name
59 reactions.

- docosanoyl-CoA + FAD → (2E)-docosenoyl-CoA + FADH2 in the mitochondria. Medium-Chain Acyl Coenzyme A Dehydrogenase (EC 1.3.8.7, 1.3.8.8, 1.3.8.9), no gene assigned.
- (2E)-docosenoyl-CoA + H2O → 3-hydroxydocosanoyl-CoA in the mitochondria. Enoyl Coenzyme A Hydratase (EC 4.2.1.17), no gene assigned.
- 3-hydroxydocosanoyl-CoA + NAD+ → 3-oxodocosanoyl-CoA + H+ + NADH in the mitochondria. 3-Hydroxyacyl Coenzyme A Dehydrogenase (EC 1.1.1.35, 1.1.1.211), no gene assigned.
- 3-oxodocosanoyl-CoA + CoA → acetyl-CoA + eicosanoyl-CoA in the mitochondria. Acetyl Coenzyme A C-Acyltransferase (EC 2.3.1.16, 1.1.1.211), no gene assigned.
- eicosanoyl-CoA + FAD → (2E)-eicosenoyl-CoA + FADH2 in the mitochondria. Medium-Chain Acyl Coenzyme A Dehydrogenase (EC 1.3.8.7, 1.3.8.8, 1.3.8.9), no gene assigned.
- (2E)-eicosenoyl-CoA + H2O → 3-hydroxyeicosanoyl-CoA in the mitochondria. Enoyl Coenzyme A Hydratase (EC 4.2.1.17), no gene assigned.
- 3-hydroxyeicosanoyl-CoA + NAD+ → 3-oxoeicosanoyl-CoA + H+ + NADH in the mitochondria. 3-Hydroxyacyl Coenzyme A Dehydrogenase (EC 1.1.1.35, 1.1.1.211), no gene assigned.
- 3-oxoeicosanoyl-CoA + CoA → acetyl-CoA + stearoyl-CoA in the mitochondria. Acetyl Coenzyme A C-Acyltransferase (EC 2.3.1.16, 1.1.1.211), no gene assigned.
- FAD + stearoyl-CoA → (2E)-octadecenoyl-CoA + FADH2 in the mitochondria. Medium-Chain Acyl Coenzyme A Dehydrogenase (EC 1.3.8.7, 1.3.8.8, 1.3.8.9), no gene assigned.
- (2E)-octadecenoyl-CoA + H2O → 3-hydroxyoctadecanoyl-CoA in the mitochondria. Enoyl Coenzyme A Hydratase (EC 4.2.1.17), no gene assigned.
- 3-hydroxyoctadecanoyl-CoA + NAD+ → 3-oxooctadecanoyl-CoA + H+ + NADH in the mitochondria. 3-Hydroxyacyl Coenzyme A Dehydrogenase (EC 1.1.1.35, 1.1.1.211), no gene assigned.
- 3-oxooctadecanoyl-CoA + CoA → acetyl-CoA + palmitoyl-CoA in the mitochondria. HMR_3118 (EC 2.3.1.16, 1.1.1.211), no gene assigned.
- FAD + palmitoyl-CoA → (2E)-hexadecenoyl-CoA + FADH2 in the mitochondria. HMR_3121 (EC 1.3.8.7, 1.3.8.8, 1.3.8.9), no gene assigned.
- (2E)-hexadecenoyl-CoA + H2O → (S)-3-hydroxyhexadecanoyl-CoA in the mitochondria. HMR_3122 (EC 4.2.1.17), no gene assigned.
- (S)-3-hydroxyhexadecanoyl-CoA + NAD+ → 3-oxopalmitoyl-CoA + H+ + NADH in the mitochondria. HMR_3123 (EC 1.1.1.35, 1.1.1.211), no gene assigned.
- 3-oxopalmitoyl-CoA + CoA → acetyl-CoA + myristoyl-CoA in the mitochondria. HMR_3125 (EC 2.3.1.16, 1.1.1.211), no gene assigned.
- FAD + myristoyl-CoA → (2E)-tetradecenoyl-CoA + FADH2 in the mitochondria. Medium-Chain Acyl Coenzyme A Dehydrogenase (EC 1.3.8.7, 1.3.8.8, 1.3.8.9), no gene assigned.
- (2E)-tetradecenoyl-CoA + H2O → (S)-3-hydroxytetradecanoyl-CoA in the mitochondria. HMR_3129 (EC 4.2.1.17), no gene assigned.
- (S)-3-hydroxytetradecanoyl-CoA + NAD+ → 3-oxotetradecanoyl-CoA + H+ + NADH in the mitochondria. HMR_3130 (EC 1.1.1.35, 1.1.1.211), no gene assigned.
- 3-oxotetradecanoyl-CoA + CoA → acetyl-CoA + lauroyl-CoA in the mitochondria. HMR_3132 (EC 2.3.1.16, 1.1.1.211), no gene assigned.
- FAD + lauroyl-CoA → (2E)-dodecenoyl-CoA + FADH2 in the mitochondria. HMR_3135 (EC 1.3.8.7, 1.3.8.8, 1.3.8.9), no gene assigned.
- (2E)-dodecenoyl-CoA + H2O → (S)-3-hydroxydodecanoyl-CoA in the mitochondria. HMR_3136 (EC 4.2.1.17), no gene assigned.
- (S)-3-hydroxydodecanoyl-CoA + NAD+ → 3-oxododecanoyl-CoA + H+ + NADH in the mitochondria. HMR_3137 (EC 1.1.1.35, 1.1.1.211), no gene assigned.
- 3-oxododecanoyl-CoA + CoA → acetyl-CoA + decanoyl-CoA in the mitochondria. HMR_3139 (EC 2.3.1.16, 1.1.1.211), no gene assigned.
- decanoyl-CoA + FAD → (2E)-decenoyl-CoA + FADH2 in the mitochondria. HMR_3142 (EC 1.3.8.7), no gene assigned.
- (2E)-decenoyl-CoA + H2O → (S)-hydroxydecanoyl-CoA in the mitochondria. HMR_3143 (EC 4.2.1.17), no gene assigned.
- (S)-hydroxydecanoyl-CoA + NAD+ → 3-oxodecanoyl-CoA + H+ + NADH in the mitochondria. HMR_3144 (EC 1.1.1.35, 1.1.1.211), no gene assigned.
- 3-oxodecanoyl-CoA + CoA → acetyl-CoA + octanoyl-CoA in the mitochondria. HMR_3146 (EC 2.3.1.16, 1.1.1.211), no gene assigned.
- FAD + octanoyl-CoA → (2E)-octenoyl-CoA + FADH2 in the mitochondria. Medium-Chain Acyl Coenzyme A Dehydrogenase (EC 1.3.8.7), no gene assigned.
- (2E)-octenoyl-CoA + H2O → (S)-hydroxyoctanoyl-CoA in the mitochondria. HMR_3150 (EC 4.2.1.17), no gene assigned.
- (S)-hydroxyoctanoyl-CoA + NAD+ → 3-oxooctanoyl-CoA + H+ + NADH in the mitochondria. HMR_3151 (EC 1.1.1.35, 1.1.1.211), no gene assigned.
- 3-oxooctanoyl-CoA + CoA → acetyl-CoA + hexanoyl-CoA in the mitochondria. HMR_3153 (EC 2.3.1.16, 1.1.1.211), no gene assigned.
- FAD + hexanoyl-CoA → (2E)-hexenoyl-CoA + FADH2 in the mitochondria. HMR_3156 (EC 1.3.8.5), no gene assigned.
- (2E)-hexenoyl-CoA + H2O → (S)-hydroxyhexanoyl-CoA in the mitochondria. HMR_3157 (EC 4.2.1.17), no gene assigned.
- (S)-hydroxyhexanoyl-CoA + NAD+ → 3-oxohexanoyl-CoA + H+ + NADH in the mitochondria. HMR_3158 (EC 1.1.1.35, 1.1.1.211), no gene assigned.
- 3-oxohexanoyl-CoA + CoA → acetyl-CoA + butyryl-CoA in the mitochondria. HMR_3160 (EC 2.3.1.16, 1.1.1.211), no gene assigned.
- (9E)-tetradecenoyl-CoA + 6 CoA + 5 FAD + 6 H2O + 6 NAD+ → 7 acetyl-CoA + 5 FADH2 + 6 H+ + 6 NADH in the mitochondria. Enoyl Coenzyme A Hydratase (EC 4.2.1.17, 1.1.1.35, 1.1.1.211, 1.3.8.7, 1.3.8.8, 1.3.8.9, 2.3.1.16), no gene assigned.
- (13Z)-octadecenoyl-CoA + 8 CoA + 7 FAD + 8 H2O + 8 NAD+ → 9 acetyl-CoA + 7 FADH2 + 8 H+ + 8 NADH in the mitochondria. Enoyl Coenzyme A Hydratase (EC 4.2.1.17, 1.1.1.35, 1.1.1.211, 1.3.8.7, 1.3.8.8, 1.3.8.9, 2.3.1.16), no gene assigned.
- (9E)-octadecenoyl-CoA + 8 CoA + 7 FAD + 8 H2O + 8 NAD+ → 9 acetyl-CoA + 7 FADH2 + 8 H+ + 8 NADH in the mitochondria. Enoyl Coenzyme A Hydratase (EC 4.2.1.17, 1.1.1.35, 1.1.1.211, 1.3.8.7, 1.3.8.8, 1.3.8.9, 2.3.1.16), no gene assigned.
- (7Z)-octadecenoyl-CoA + 8 CoA + 7 FAD + 8 H2O + 8 NAD+ → 9 acetyl-CoA + 7 FADH2 + 8 H+ + 8 NADH in the mitochondria. Enoyl Coenzyme A Hydratase (EC 4.2.1.17, 1.1.1.35, 1.1.1.211, 1.3.8.7, 1.3.8.8, 1.3.8.9, 2.3.1.16), no gene assigned.
- (6Z,9Z)-octadecadienoyl-CoA + 8 CoA + 6 FAD + 8 H2O + 8 NAD+ → 9 acetyl-CoA + 6 FADH2 + 8 H+ + 8 NADH in the mitochondria. Enoyl Coenzyme A Hydratase (EC 4.2.1.17, 1.1.1.35, 1.1.1.211, 1.3.8.7, 1.3.8.8, 1.3.8.9, 2.3.1.16), no gene assigned.
- 9-eicosenoyl-CoA + 9 CoA + 8 FAD + 9 H2O + 9 NAD+ → 10 acetyl-CoA + 8 FADH2 + 9 H+ + 9 NADH in the mitochondria. Enoyl Coenzyme A Hydratase (EC 4.2.1.17, 1.1.1.35, 1.1.1.211, 1.3.8.7, 1.3.8.8, 1.3.8.9, 2.3.1.16), no gene assigned.
- (8Z,11Z)-eicosadienoyl-CoA + 9 CoA + 7 FAD + 9 H2O + 9 NAD+ → 10 acetyl-CoA + 7 FADH2 + 9 H+ + 9 NADH in the mitochondria. Enoyl Coenzyme A Hydratase (EC 4.2.1.17, 1.1.1.35, 1.1.1.211, 1.3.8.7, 1.3.8.8, 1.3.8.9, 2.3.1.16), no gene assigned.
- (5Z,8Z,11Z)-eicosatrienoyl-CoA + 9 CoA + 6 FAD + 9 H2O + 9 NAD+ → 10 acetyl-CoA + 6 FADH2 + 9 H+ + 9 NADH in the mitochondria. Enoyl Coenzyme A Hydratase (EC 4.2.1.17, 1.1.1.35, 1.1.1.211, 1.3.8.7, 1.3.8.8, 1.3.8.9, 2.3.1.16), no gene assigned.
- (11Z)-docosenoyl-CoA + 10 CoA + 9 FAD + 10 H2O + 10 NAD+ → 11 acetyl-CoA + 9 FADH2 + 10 H+ + 10 NADH in the mitochondria. Enoyl Coenzyme A Hydratase (EC 4.2.1.17, 1.1.1.35, 1.1.1.211, 1.3.8.7, 1.3.8.8, 1.3.8.9, 2.3.1.16), no gene assigned.
- (7Z,10Z,13Z,16Z)-docosatetraenoyl-CoA + 10 CoA + 6 FAD + 10 H2O + 10 NAD+ → 11 acetyl-CoA + 6 FADH2 + 10 H+ + 10 NADH in the mitochondria. Enoyl Coenzyme A Hydratase (EC 4.2.1.17, 1.1.1.35, 1.1.1.211, 1.3.8.7, 1.3.8.8, 1.3.8.9, 2.3.1.16), no gene assigned.
- (4Z,7Z,10Z,13Z,16Z)-docosapentaenoyl-CoA + 10 CoA + 5 FAD + 10 H2O + 10 NAD+ → 11 acetyl-CoA + 5 FADH2 + 10 H+ + 10 NADH in the mitochondria. Enoyl Coenzyme A Hydratase (EC 4.2.1.17, 1.1.1.35, 1.1.1.211, 1.3.8.7, 1.3.8.8, 1.3.8.9, 2.3.1.16), no gene assigned.
- (11Z,14Z)-eicosadienoyl-CoA + 9 CoA + 7 FAD + 9 H2O + 9 NAD+ → 10 acetyl-CoA + 7 FADH2 + 9 H+ + 9 NADH in the mitochondria. Enoyl Coenzyme A Hydratase (EC 4.2.1.17, 1.1.1.35, 1.1.1.211, 1.3.8.7, 1.3.8.8, 1.3.8.9, 2.3.1.16), no gene assigned.
- (13Z,16Z)-docosadienoyl-CoA + 10 CoA + 8 FAD + 10 H2O + 10 NAD+ → 11 acetyl-CoA + 8 FADH2 + 10 H+ + 10 NADH in the mitochondria. Enoyl Coenzyme A Hydratase (EC 4.2.1.17, 1.1.1.35, 1.1.1.211, 1.3.8.7, 1.3.8.8, 1.3.8.9, 2.3.1.16), no gene assigned.
- 10,13,16-docosatrienoyl-CoA + 10 CoA + 7 FAD + 10 H2O + 10 NAD+ → 11 acetyl-CoA + 7 FADH2 + 10 H+ + 10 NADH in the mitochondria. Enoyl Coenzyme A Hydratase (EC 4.2.1.17, 1.1.1.35, 1.1.1.211, 1.3.8.7, 1.3.8.8, 1.3.8.9, 2.3.1.16), no gene assigned.
- 8 CoA + 5 FAD + 8 H2O + linolenoyl-CoA + 8 NAD+ → 9 acetyl-CoA + 5 FADH2 + 8 H+ + 8 NADH in the mitochondria. Enoyl Coenzyme A Hydratase (EC 4.2.1.17, 1.1.1.35, 1.1.1.211, 1.3.8.7, 1.3.8.8, 1.3.8.9, 2.3.1.16), no gene assigned.
- (6Z,9Z,12Z,15Z)-octadecatetraenoyl-CoA + 8 CoA + 4 FAD + 8 H2O + 8 NAD+ → 9 acetyl-CoA + 4 FADH2 + 8 H+ + 8 NADH in the mitochondria. Enoyl Coenzyme A Hydratase (EC 4.2.1.17, 1.1.1.35, 1.1.1.211, 1.3.8.7, 1.3.8.8, 1.3.8.9, 2.3.1.16), no gene assigned.
- (8Z,11Z,14Z,17Z)-eicosatetraenoyl-CoA + 9 CoA + 5 FAD + 9 H2O + 9 NAD+ → 10 acetyl-CoA + 5 FADH2 + 9 H+ + 9 NADH in the mitochondria. Enoyl Coenzyme A Hydratase (EC 4.2.1.17, 1.1.1.35, 1.1.1.211, 1.3.8.7, 1.3.8.8, 1.3.8.9, 2.3.1.16), no gene assigned.
- (5Z,8Z,11Z,14Z,17Z)-eicosapentaenoyl-CoA + 9 CoA + 4 FAD + 9 H2O + 9 NAD+ → 10 acetyl-CoA + 4 FADH2 + 9 H+ + 9 NADH in the mitochondria. Enoyl Coenzyme A Hydratase (EC 4.2.1.17, 1.1.1.35, 1.1.1.211, 1.3.8.7, 1.3.8.8, 1.3.8.9, 2.3.1.16), no gene assigned.
- (7Z,10Z,13Z,16Z,19Z)-docosapentaenoyl-CoA + 10 CoA + 5 FAD + 10 H2O + 10 NAD+ → 11 acetyl-CoA + 5 FADH2 + 10 H+ + 10 NADH in the mitochondria. Enoyl Coenzyme A Hydratase (EC 4.2.1.17, 1.1.1.35, 1.1.1.211, 1.3.8.7, 1.3.8.8, 1.3.8.9, 2.3.1.16), no gene assigned.
- (4Z,7Z,10Z,13Z,16Z,19Z)-docosahexaenoyl-CoA + 10 CoA + 4 FAD + 10 H2O + 10 NAD+ → 11 acetyl-CoA + 4 FADH2 + 10 H+ + 10 NADH in the mitochondria. HMR_3430 (EC 4.2.1.17, 1.1.1.35, 1.1.1.211, 1.3.8.7, 1.3.8.8, 1.3.8.9, 2.3.1.16), no gene assigned.
- (11Z,14Z,17Z)-eicosatrienoyl-CoA + 9 CoA + 6 FAD + 9 H2O + 9 NAD+ → 10 acetyl-CoA + 6 FADH2 + 9 H+ + 9 NADH in the mitochondria. Enoyl Coenzyme A Hydratase (EC 4.2.1.17, 1.1.1.35, 1.1.1.211, 1.3.8.7, 1.3.8.8, 1.3.8.9, 2.3.1.16), no gene assigned.
- 13,16,19-docosatrienoyl-CoA + 10 CoA + 7 FAD + 10 H2O + 10 NAD+ → 11 acetyl-CoA + 7 FADH2 + 10 H+ + 10 NADH in the mitochondria. Enoyl Coenzyme A Hydratase (EC 4.2.1.17, 1.1.1.35, 1.1.1.211, 1.3.8.7, 1.3.8.8, 1.3.8.9, 2.3.1.16), no gene assigned.
- 10,13,16,19-docosatetraenoyl-CoA + 10 CoA + 6 FAD + 10 H2O + 10 NAD+ → 11 acetyl-CoA + 6 FADH2 + 10 H+ + 10 NADH in the mitochondria. Enoyl Coenzyme A Hydratase (EC 4.2.1.17, 1.1.1.35, 1.1.1.211, 1.3.8.7, 1.3.8.8, 1.3.8.9, 2.3.1.16), no gene assigned.